Alanine, aspartate and glutamate metabolism in Flexistipes sinusarabici (strain DSM 4947 / MAS 10)
Subsystem of Path2Models BMID000000140338, a genome-scale metabolic model of Flexistipes sinusarabici (strain DSM 4947 / MAS 10). It holds 26 reactions and 21 genes.
The model assigns no subsystems; reactions are grouped by the KEGG pathway of their KEGG reaction, so a group may be only a fragment of its pathway. Arrows are two-way because the pipeline did not curate directions.

reaction | equation | compartment | EC | gene rule | PMID
5-phosphoribosylamine:diphosphate phospho-alpha-D-ribosyltransferase (glutamate-amidating) | H2O + L-glutamine zwitterion + 5-phosphoribosyl diphosphate <-> diphosphate(3-) + 5-phosphonato-D-ribosylaminium(1-) + L-glutamate | intracellular | 2.4.2.14 | Flexsi_0338 | -
hydrogen-carbonate:L-glutamine amido-ligase (ADP-forming, carbamate-phosphorylating) | H2O + 2 ATP + L-glutamine zwitterion + bicarbonate <-> 2 H(+) + carbamoyl phosphate(2-) + 2 ADP + L-glutamate + phosphate | intracellular | 6.3.5.5 | Flexsi_1218 or Flexsi_1912 | -
carbamoyl-phosphate:L-aspartate carbamoyltransferase | H(+) + N-carbamoyl-L-aspartate(2-) + phosphate <-> carbamoyl phosphate(2-) + L-aspartate(1-) | intracellular | 2.1.3.2 | Flexsi_0715 | -
IMP:L-aspartate ligase (GDP-forming) | H(+) + IMP(2-) + L-aspartate(1-) + GTP <-> 2 H(+) + GDP(2-) + N(6)-(1,2-dicarboxylatoethyl)-AMP(4-) + phosphate | intracellular | 6.3.4.4 | Flexsi_0623 | -
N6-(1,2-dicarboxyethyl)AMP AMP-lyase (fumarate-forming) | AMP + fumarate(2-) <-> N(6)-(1,2-dicarboxylatoethyl)-AMP(4-) | intracellular | 4.3.2.2 | Flexsi_1437 | -
aspartate racemase | D-aspartate(1-) <-> L-aspartate(1-) | intracellular | 5.1.1.13 | Flexsi_2247 | -
L-Aspartic acid:oxygen oxidoreductase (deaminating) | H2O + dioxygen + L-aspartate(1-) <-> NH4(+) + hydrogen peroxide + oxaloacetate | intracellular | 1.4.3.15, 1.4.3.16, 1.4.3.2 | Flexsi_1169 | -
L-Alanine:NAD+ oxidoreductase (deaminating) | H2O + L-alanine zwitterion + NAD(+) <-> H(+) + NADH(2-) + NH4(+) + pyruvate | intracellular | 1.4.1.1 | Flexsi_2251 | -
Succinate-semialdehyde:NAD+ oxidoreductase | 2 H(+) + NADH(2-) + succinate(2-) <-> 4-oxobutanoate + H2O + NAD(+) | intracellular | 1.2.1.16, 1.2.1.24 | Flexsi_1933 | -
L-glutamate:NAD+ oxidoreductase (transaminating) | H(+) + NADH(2-) + 2-oxoglutarate + L-glutamine zwitterion <-> NAD(+) + 2 L-glutamate | intracellular | 1.4.1.14 | Flexsi_2200 or Flexsi_1316 or Flexsi_1557 or Flexsi_2202 | -
L-Aspartate:2-oxoglutarate aminotransferase | oxaloacetate + L-glutamate <-> 2-oxoglutarate + L-aspartate(1-) | intracellular | 2.6.1.1 | Flexsi_2202 | -
L-Glutamate:NADP+ oxidoreductase (transaminating) | H(+) + 2-oxoglutarate + L-glutamine zwitterion + NADPH <-> NADP(+) + 2 L-glutamate | intracellular | 1.4.1.13 | Flexsi_2200 or Flexsi_1316 or Flexsi_1557 or Flexsi_2202 | -
L-glutamate:NAD+ oxidoreductase (deaminating) | H2O + NAD(+) + L-glutamate <-> H(+) + NADH(2-) + NH4(+) + 2-oxoglutarate | intracellular | 1.4.1.2, 1.4.1.3, 1.4.1.4 | Flexsi_1557 or Flexsi_1316 or Flexsi_2200 or Flexsi_2202 | -
L-Glutamate:NADP+ oxidoreductase (deaminating) | H2O + NADP(+) + L-glutamate <-> H(+) + NH4(+) + 2-oxoglutarate + NADPH | intracellular | 1.4.1.13, 1.4.1.2, 1.4.1.3, 1.4.1.4 | Flexsi_1316 or Flexsi_1557 or Flexsi_2200 or Flexsi_2202 | -
L-Alanine:2-oxoglutarate aminotransferase | pyruvate + L-glutamate <-> 2-oxoglutarate + L-alanine zwitterion | intracellular | 2.6.1.2 | Flexsi_2251 | -
L-Alanine:glyoxylate aminotransferase | pyruvate + glycine <-> L-alanine zwitterion + glyoxylate | intracellular | 2.6.1.44 | Flexsi_2251 | -
L-alanine:oxaloacetate aminotransferase | pyruvate + L-aspartate(1-) <-> L-alanine zwitterion + oxaloacetate | intracellular | 2.6.1.12 | Flexsi_2251 | -
L-Glutamate:ammonia ligase (ADP-forming) | H(+) + L-glutamine zwitterion + ADP + phosphate <-> NH4(+) + ATP + L-glutamate | intracellular | 6.3.1.2 | Flexsi_0713 or Flexsi_0763 | -
(S)-1-pyrroline-5-carboxylate:NAD+ oxidoreductase | 2 H2O + (S)-1-pyrroline-5-carboxylate + NAD(+) <-> H(+) + NADH(2-) + L-glutamate | intracellular | 1.5.1.-, 1.5.1.12 | Flexsi_1434 | -
(S)-1-pyrroline-5-carboxylate:NADP+ oxidoreductase | 2 H2O + (S)-1-pyrroline-5-carboxylate + NADP(+) <-> H(+) + NADPH + L-glutamate | intracellular | 1.5.1.12 | Flexsi_1434 | -
L-glutamine:D-fructose-6-phosphate isomerase (deaminating) | L-glutamine zwitterion + beta-D-fructofuranose 6-phosphate(2-) <-> 2-ammonio-2-deoxy-D-glucopyranose 6-phosphate(1-) + L-glutamate | intracellular | 2.6.1.16 | Flexsi_0129 or Flexsi_0648 | -
L-Glutamine amidohydrolase | H2O + L-glutamine zwitterion <-> NH4(+) + L-glutamate | intracellular | 1.4.1.13, 1.4.7.1, 3.5.1.2, 3.5.1.38, 4.3.3.6, 6.3.5.4, 6.3.5.5 | Flexsi_0713 or Flexsi_0763 | -
L-aspartate:L-glutamine amido-ligase (AMP-forming) | H2O + ATP + L-glutamine zwitterion + L-aspartate(1-) <-> H(+) + diphosphate(3-) + AMP + L-asparagine zwitterion + L-glutamate | intracellular | 6.3.5.4 | Flexsi_2200 | -
L-Citrulline:L-aspartate ligase (AMP-forming) | H(+) + diphosphate(3-) + AMP + (N(omega)-L-arginino)succinate(1-) <-> L-citrulline zwitterion + ATP + L-aspartate(1-) | intracellular | 6.3.4.5 | Flexsi_2030 | -
Succinate-semialdehyde:NADP+ oxidoreductase | 2 H(+) + succinate(2-) + NADPH <-> 4-oxobutanoate + H2O + NADP(+) | intracellular | 1.2.1.16, 1.2.1.79 | Flexsi_1933 | -
2-(Nomega-L-arginino)succinate arginine-lyase (fumarate-forming) | L-argininium(1+) + fumarate(2-) <-> (N(omega)-L-arginino)succinate(1-) | intracellular | 4.3.2.1 | Flexsi_0629 | -

Genes: Flexsi_0338, Flexsi_1437, Flexsi_0623, Flexsi_1218, Flexsi_1912, Flexsi_0715, Flexsi_2247, Flexsi_1169, Flexsi_2202, Flexsi_2030, Flexsi_0629, Flexsi_2251, Flexsi_1933, Flexsi_2200, Flexsi_1316, Flexsi_1557, Flexsi_0713, Flexsi_0763, Flexsi_1434, Flexsi_0129, Flexsi_0648